Cardiolipin Biosynthesis CL(16:1(9Z)/18:1(11Z)/22:5(4Z,7Z,10Z,13Z,16Z)/18:1(11Z)) (SMP0093143, PW094164)

Organism: Rattus norvegicus
Category: Metabolic

Description
Cardiolipin (CL) is an important component of the inner mitochondrial membrane where it constitutes about 20% of the total lipid composition. It is essential for the optimal function of numerous enzymes that are involved in mitochondrial energy metabolism (Wikipedia). Cardiolipin biosynthesis occurs mainly in the mitochondria, but there also exists an alternative synthesis route for CDP-diacylglycerol that takes place in the endoplasmic reticulum. This second route may supplement this pathway. All membrane-localized enzymes are coloured dark green in the image. First, dihydroxyacetone phosphate (or glycerone phosphate) from glycolysis is used by the cytosolic enzyme glycerol-3-phosphate dehydrogenase [NAD(+)] to synthesize sn-glycerol 3-phosphate. Second, the mitochondrial outer membrane enzyme glycerol-3-phosphate acyltransferase esterifies an acyl-group to the sn-1 position of sn-glycerol 3-phosphate to form 1-acyl-sn-glycerol 3-phosphate (lysophosphatidic acid or LPA). Third, the enzyme 1-acyl-sn-glycerol-3-phosphate acyltransferase converts LPA into phosphatidic acid (PA or 1,2-diacyl-sn-glycerol 3-phosphate) by esterifying an acyl-group to the sn-2 position of the glycerol backbone. PA is then transferred to the inner mitochondrial membrane to continue cardiolipin synthesis. Fourth, magnesium-dependent phosphatidate cytidylyltransferase catalyzes the conversion of PA into CDP-diacylglycerol. Fifth, CDP-diacylglycerol--glycerol-3-phosphate 3-phosphatidyltransferase synthesizes phosphatidylglycerophosphate (PGP). Sixth, phosphatidylglycerophosphatase and protein-tyrosine phosphatase dephosphorylates PGP to form phosphatidylglycerol (PG). Last, cardiolipin synthase catalyzes the synthesis of cardiolipin by transferring a phosphatidyl group from a second CDP-diacylglycerol to PG. It requires a divalent metal cation cofactor.

Steps
1. NADH + Dihydroxyacetone phosphate + Hydrogen Ion => NAD + Glycerol 3-phosphate; enzyme: Glycerol-3-phosphate dehydrogenase [NAD(+)], cytoplasmic (Gpd1l)
2. Palmitoleyl-CoA + Glycerol 3-phosphate => Coenzyme A + LPA(16:1(9Z)/0:0); enzyme: Glycerol-3-phosphate acyltransferase 2, mitochondrial (Gpat2)
3. LPA(16:1(9Z)/0:0) + cis-Vaccenoyl-CoA => Coenzyme A + PA(16:1(9Z)/18:1(11Z)); enzyme: 1-acylglycerol-3-phosphate O-acyltransferase 1
4. Transport: PA(16:1(9Z)/18:1(11Z)) [Mitochondrial Outer Membrane] => PA(16:1(9Z)/18:1(11Z)) [Mitochondrial Inner Membrane]
5. PA(16:1(9Z)/18:1(11Z)) + Cytidine triphosphate => CDP-DG(16:1(9Z)/18:1(11Z)) + Pyrophosphate; enzyme: Phosphatidate cytidylyltransferase (Cds2); EC 2.7.7.41
6. CDP-DG(16:1(9Z)/18:1(11Z)) + Glycerol 3-phosphate => Cytidine monophosphate + PGP(16:1(9Z)/18:1(11Z)); enzyme: CDP-diacylglycerol--glycerol-3-phosphate 3-phosphatidyltransferase (Pgs1); EC 2.7.8.5
7. Water + PGP(16:1(9Z)/18:1(11Z)) => PG(16:1(9Z)/18:1(11Z)) + Phosphate; enzyme: Phosphatidylglycerophosphatase and protein-tyrosine phosphatase 1 (Ptpmt1)
8. CDP-DG(22:5(4Z,7Z,10Z,13Z,16Z)/18:1(11Z)) + PG(16:1(9Z)/18:1(11Z)) => Cytidine monophosphate + CL(16:1(9Z)/18:1(11Z)/22:5(4Z,7Z,10Z,13Z,16Z)/18:1(11Z)); enzyme: Cardiolipin synthase (CMP-forming) (Crls1)

Linked pathways
Glycolysis via Dihydroxyacetone phosphate

Proteins
Phosphatidate cytidylyltransferase (Cds2, G3V8W2); Phosphatidylglycerophosphatase and protein-tyrosine phosphatase 1 (Ptpmt1, G3V7B6); CDP-diacylglycerol--glycerol-3-phosphate 3-phosphatidyltransferase (Pgs1, D4A5W8); Cardiolipin synthase (CMP-forming) (Crls1, Q5U2V5); Glycerol-3-phosphate dehydrogenase [NAD(+)] (Gpd1l, D3ZAP9); Glycerol-3-phosphate acyltransferase 2, mitochondrial (Gpat2, D3ZI76); 1-acylglycerol-3-phosphate O-acyltransferase 1

Metabolites
CDP-DG(16:1(9Z)/18:1(11Z)); CDP-DG(22:5(4Z,7Z,10Z,13Z,16Z)/18:1(11Z)); CL(16:1(9Z)/18:1(11Z)/22:5(4Z,7Z,10Z,13Z,16Z)/18:1(11Z)); Coenzyme A; Cytidine monophosphate; Cytidine triphosphate; Dihydroxyacetone phosphate; Glycerol 3-phosphate; Hydrogen Ion; LPA(16:1(9Z)/0:0); NAD; NADH; PA(16:1(9Z)/18:1(11Z)); PG(16:1(9Z)/18:1(11Z)); PGP(16:1(9Z)/18:1(11Z)); Palmitoleyl-CoA; Phosphate; Pyrophosphate; Water; cis-Vaccenoyl-CoA